One subsystem of PS_utrecht_gapfilled_RCH2-D-Mannitol (NJPBioInfoProjects/bf768_final_project_psimiae_database), a genome-scale metabolic model of an organism or community that the file does not name: 7 reactions.
The model file names no subsystems; reactions are grouped by the subsystem or pathway that their identifiers have in BiGG, VMH, KEGG or MetaCyc, so a group may be only a fragment of its pathway.

1. sedoheptulose-7-phosphate:D-glyceraldehyde-3-phosphate glyceronetransferase, EC 2.2.1.2
   D-Erythrose4-phosphate + D-fructose-6-phosphate -> Sedoheptulose7-phosphate + Glyceraldehyde3-phosphate  (cytosol)

2. 2-deoxy-D-ribose-5-phosphate acetaldehyde-lyase (D-glyceraldehyde-3-phosphate-forming), EC 4.1.2.4
   Acetaldehyde + Glyceraldehyde3-phosphate -> deoxyribose-5-phosphate  (cytosol)

3. 2-Deoxy-D-ribose 1-phosphate 1,5-phosphomutase, EC 5.4.2.7
   deoxyribose-5-phosphate -> deoxyribose-1-phosphate  (cytosol)

4. Sedoheptulose-7-phosphate:D-glyceraldehyde-3-phosphate glycolaldehyde transferase, EC 2.2.1.1
   Sedoheptulose7-phosphate + Glyceraldehyde3-phosphate -> D-Xylulose5-phosphate + ribose-5-phosphate  (cytosol)

5. D-Ribulose-5-phosphate 3-epimerase, EC 5.1.3.1
   D-Xylulose5-phosphate -> D-Ribulose5-phosphate  (cytosol)

6. D-ribose-5-phosphate aldose-ketose-isomerase, EC 5.3.1.6
   D-Ribulose5-phosphate -> ribose-5-phosphate  (cytosol)

7. ATP:ribose-1,5-bisphosphate phosphotransferase, EC 2.7.4.23
   Ribose 1,5-bisphosphate + ATP -> PRPP + H+ + ADP  (cytosol)

Subsystem: Pentose phosphate pathway